Gut microbiome atlas model msp_1045: Ubiquinone and other terpenoid-quinone biosynthesis
Organism: Prevotella sp. CAG:1320 (metagenomic species pangenome msp_1045)
7 reactions.
The model file names no subsystems; reactions are grouped by the subsystem or pathway that their identifiers have in BiGG, VMH, KEGG or MetaCyc, so a group may be only a fragment of its pathway.

- 2-Oxoglutarate + L-Tyrosine <=> L-Glutamate + p-hydroxyphenylpyruvate in the cytosol. L-Tyrosine:2-oxoglutarate aminotransferase (EC 2.6.1.1, 2.6.1.1, 2.6.1.9, 2.6.1.5, 2.6.1.57, 2.6.1.9), no gene assigned.
- S-Adenosyl-L-methionine + 2-Octaprenyl-6-methoxy-1,4-benzoquinone => S-Adenosyl-homocysteine + H+ + 2-Octaprenyl-3-methyl-6-methoxy-1,4-benzoquinone in the cytosol. rxn03397 (EC 2.1.1.-), no gene assigned.
- H2O + 1,4-Dihydroxy-2-naphthoyl-CoA => CoA + H+ + 1-4-Dihydroxy-2-naphthoate in the cytosol. rxn05023 (EC 3.1.2.-), no gene assigned.
- 1-4-Dihydroxy-2-naphthoate + Phytyl diphosphate => CO2 + PPi + H+ + Demethylphylloquinone in the cytosol. rxn04673 (EC 2.5.1.-), no gene assigned.
- S-Adenosyl-L-methionine + Demethylphylloquinone => S-Adenosyl-homocysteine + H+ + Vitamin K1 in the cytosol. rxn04674 (EC 2.1.1.-), no gene assigned.
- S-Adenosyl-L-methionine + H+ + 2dmmq7 => S-Adenosyl-homocysteine + mql7 in the cytosol. s-adenosylmethione:2-demethylmenaquinol methyltransferase (EC 2.1.1.-), no gene assigned.
- 2-Oxoglutarate + H+ + Isochorismate => CO2 + 2-Succinyl-5-enolpyruvyl-6-hydroxy-3-cyclohexene-1-carboxylate in the cytosol. 2-succinyl-5-enolpyruvyl-6-hydroxy-3-cyclohexene-1-carboxylate (EC 2.2.1.9), no gene assigned.